filtered-Reactions.tbl (DriesClose/Validation-PaRMMoSaHN): petroselinate biosynthesis
Organism: an organism or community that the file does not name
7 reactions and 4 genes.

reaction | equation | compartment | EC | gene rule | PMID
Octanoyl-[acyl-carrier protein]:malonyl-[acyl-carrier-protein] C-acyltransferase (decarboxylating) | H+ + Octanoyl-ACP + Malonyl-acyl-carrierprotein- -> CO2 + 3-oxodecanoyl-acp + ACP | cytosol | 2.3.1.179, 2.3.1.41 | OCPOBL_03320 or OCPOBL_03330 or OCPOBL_08960 or OCPOBL_12785 | -
Tetradecanoyl-[acyl-carrier protein]:malonyl-[acyl-carrier-protein] C-acyltransferase (decarboxylating) | H+ + Myristoyl-ACP + Malonyl-acyl-carrierprotein- -> CO2 + 3-oxohexadecanoyl-acp + ACP | cytosol | 2.3.1.179, 2.3.1.41 | OCPOBL_03320 or OCPOBL_03330 or OCPOBL_08960 or OCPOBL_12785 | -
dodecanoyl-[acyl-carrier-protein]:malonyl-[acyl-carrier-protein] C-acyltransferase (decarboxylating) | H+ + Dodecanoyl-ACP + Malonyl-acyl-carrierprotein- -> CO2 + 3-oxotetradecanoyl-acp + ACP | cytosol | 2.3.1.179, 2.3.1.41 | OCPOBL_03320 or OCPOBL_03330 or OCPOBL_08960 or OCPOBL_12785 | -
butyryl-[acyl-carrier protein]:malonyl-[acyl-carrier-protein] C-acyltransferase (decarboxylating) | H+ + Butyryl-ACP + Malonyl-acyl-carrierprotein- -> CO2 + 3-Oxohexanoyl-[acp] + ACP | cytosol | 2.3.1.179, 2.3.1.41 | OCPOBL_03320 or OCPOBL_03330 or OCPOBL_08960 or OCPOBL_12785 | -
Acyl-[acyl-carrier-protein]:malonyl-[acyl-carrier-protein] C-acyltransferase (decarboxylating) | H+ + Malonyl-acyl-carrierprotein- + Acetyl-ACP -> CO2 + Acetoacetyl-ACP + ACP | cytosol | 2.3.1.179, 2.3.1.41 | OCPOBL_03320 or OCPOBL_03330 or OCPOBL_08960 or OCPOBL_12785 | -
Decanoyl-[acyl-carrier protein]:malonyl-[acyl-carrier-protein] C-acyltransferase (decarboxylating) | H+ + Decanoyl-ACP + Malonyl-acyl-carrierprotein- -> CO2 + 3-oxododecanoyl-acp + ACP | cytosol | 2.3.1.179, 2.3.1.41 | OCPOBL_03320 or OCPOBL_03330 or OCPOBL_08960 or OCPOBL_12785 | -
hexanoyl-[acyl-carrier protein]:malonyl-[acyl-carrier-protein] C-acyltransferase (decarboxylating) | H+ + Hexanoyl-ACP + Malonyl-acyl-carrierprotein- -> CO2 + 3-oxooctanoyl-acp + ACP | cytosol | 2.3.1.179, 2.3.1.41 | OCPOBL_03320 or OCPOBL_03330 or OCPOBL_08960 or OCPOBL_12785 | -

Genes: OCPOBL_03320, OCPOBL_03330, OCPOBL_08960, OCPOBL_12785